A KEGG organism pathway
Organism: Ammonicoccus fulvus (Prokaryotes > Bacteria > Actinomycetota > Ammonicoccus) (part 5 of 7)
Projected from a reference pathway through KEGG orthologs, so not all of it need apply to this organism.

[Further reactions]
- 3-Hydroxyanthranilate <=> 2-Amino-3-carboxymuconate semialdehyde. 3-Hydroxyanthranilate + Oxygen <=> 2-Amino-3-carboxymuconate semialdehyde (R02665, EC 1.13.11.6). Catalysed by 3-hydroxyanthranilate 3,4-dioxygenase: AADG42_06125, AADG42_09615.
- Pyruvate <=> L-Alanine. L-Alanine + 2-Oxoglutarate <=> Pyruvate + L-Glutamate (R00258, EC 2.6.1.2). Catalysed by alanine-synthesizing transaminase: AADG42_00220.
- Benzoate <=> (1R,6S)-1,6-Dihydroxycyclohexa-2,4-diene-1-carboxylate. Benzoate + NADH + H+ + Oxygen <=> (1R,6S)-1,6-Dihydroxycyclohexa-2,4-diene-1-carboxylate + NAD+ (R05621, EC 1.14.12.10). Catalysed by benzoate/toluate 1,2-dioxygenase subunit alpha: benA (AADG42_03445); benzoate/toluate 1,2-dioxygenase subunit beta: benB (AADG42_03450).
- Toluate <=> cis-1,2-Dihydroxy-4-methylcyclohexa-3,5-diene-1-carboxylate. Toluate + Oxygen + NADH + H+ <=> cis-1,2-Dihydroxy-4-methylcyclohexa-3,5-diene-1-carboxylate + NAD+ (R05290, EC 1.14.12.-). Catalysed by benzoate/toluate 1,2-dioxygenase subunit alpha: benA; benzoate/toluate 1,2-dioxygenase subunit beta: benB.
- o-Toluate <=> 1,2-Dihydroxy-6-methylcyclohexa-3,5-dienecarboxylate. o-Toluate + Oxygen + NADH + H+ <=> 1,2-Dihydroxy-6-methylcyclohexa-3,5-dienecarboxylate + NAD+ (R05428, EC 1.14.12.-). Catalysed by benzoate/toluate 1,2-dioxygenase subunit alpha: benA; benzoate/toluate 1,2-dioxygenase subunit beta: benB.
- m-Methylbenzoate <=> 1,6-Dihydroxy-5-methylcyclohexa-2,4-dienecarboxylate. m-Methylbenzoate + NADH + Oxygen + H+ <=> 1,6-Dihydroxy-5-methylcyclohexa-2,4-dienecarboxylate + NAD+ (R05665, EC 1.14.12.-). Catalysed by benzoate/toluate 1,2-dioxygenase subunit alpha: benA; benzoate/toluate 1,2-dioxygenase subunit beta: benB.
- N-Acetyl-L-citrulline <=> L-Citrulline. N-Acetyl-L-citrulline + H2O <=> Acetate + L-Citrulline (R09107, EC 3.5.1.16). Catalysed by acetylornithine deacetylase: argE.
- Anthraniloyl-CoA <=> 2-Methylquinolin-4-ol. Anthraniloyl-CoA + 2 Malonyl-CoA <=> 2-Methylquinolin-4-ol + 3 CO2 + 3 CoA (R12049, EC 2.3.1.-). Catalysed by acyl carrier protein: AADG42_13070.
- Indoleglycerol phosphate <=> Indole. Indoleglycerol phosphate <=> Indole + D-Glyceraldehyde 3-phosphate (R02340, EC 4.2.1.20). Catalysed by tryptophan synthase alpha chain: trpA; tryptophan synthase beta chain: trpB.
- 2-Dehydropantoate <=> (R)-Pantoate. (R)-Pantoate + NADP+ <=> 2-Dehydropantoate + NADPH + H+ (R02472, EC 1.1.1.169). Catalysed by 2-dehydropantoate 2-reductase: AADG42_15760.
- Acetate <=> Acetyl-CoA. ATP + Acetate + CoA <=> AMP + Diphosphate + Acetyl-CoA (R00235, EC 6.2.1.1). Catalysed by acetyl-CoA synthetase: acs (AADG42_04485).
- 2-Amino-3-carboxymuconate semialdehyde <=> 2-Aminomuconate semialdehyde. 2-Amino-3-carboxymuconate semialdehyde <=> 2-Aminomuconate semialdehyde + CO2 (R04323, EC 4.1.1.45). Catalysed by aminocarboxymuconate-semialdehyde decarboxylase: AADG42_09610, AADG42_18840.
- 2-Aminomuconate semialdehyde <=> 2-Aminomuconate. 2-Aminomuconate semialdehyde + NAD+ + H2O <=> 2-Aminomuconate + H+ + NADH (R03889, EC 1.2.1.32). Catalysed by aminomuconate-semialdehyde/2-hydroxymuconate-6-semialdehyde dehydrogenase: AADG42_07505.
- 5,10-Methylenetetrahydrofolate <=> 5-Methyltetrahydrofolate. 5-Methyltetrahydrofolate + NAD+ <=> 5,10-Methylenetetrahydrofolate + NADH + H+ (R07168, EC 1.5.1.54). Catalysed by methylenetetrahydrofolate reductase (NADH): metF (AADG42_13840).
- 2-Oxo-3-hydroxy-4-phosphobutanoate <=> O-Phospho-4-hydroxy-L-threonine. O-Phospho-4-hydroxy-L-threonine + 2-Oxoglutarate <=> 2-Oxo-3-hydroxy-4-phosphobutanoate + L-Glutamate (R05085, EC 2.6.1.52). Catalysed by phosphoserine aminotransferase: serC.
- Pyridoxine phosphate <=> Pyridoxal phosphate. Pyridoxine phosphate + Oxygen <=> Hydrogen peroxide + Pyridoxal phosphate (R00278, EC 1.4.3.5). Catalysed by pyridoxamine 5'-phosphate oxidase: pdxH (AADG42_05565).
- Thiamin monophosphate <=> Thiamine. Thiamin monophosphate + H2O <=> Thiamine + Orthophosphate (R02135, EC 3.1.3.100). Catalysed by ribosome biogenesis GTPase / thiamine phosphate phosphatase: rsgA (AADG42_08395).
- L-Threonine <=> 2-Oxobutanoate. L-Threonine <=> 2-Oxobutanoate + Ammonia (R00996, EC 4.3.1.19). Catalysed by threonine dehydratase: ilvA (AADG42_14875).
- S-Adenosyl-L-homocysteine <=> S-Ribosyl-L-homocysteine. S-Adenosyl-L-homocysteine + H2O <=> S-Ribosyl-L-homocysteine + Adenine (R00194, EC 3.2.2.9). Catalysed by adenosylhomocysteine nucleosidase: AADG42_07200.
- N-Acetyl-D-mannosamine 6-phosphate <=> N-Acetylneuraminate 9-phosphate. N-Acetylneuraminate 9-phosphate + Orthophosphate <=> N-Acetyl-D-mannosamine 6-phosphate + Phosphoenolpyruvate + H2O (R04435, EC 2.5.1.56). Catalysed by N-acetylneuraminate synthase: AADG42_09025.
- Ammonia <=> L-Glutamine. ATP + L-Glutamate + Ammonia <=> ADP + Orthophosphate + L-Glutamine (R00253, EC 6.3.1.2). Catalysed by glutamine synthetase: glnA (AADG42_14220), AADG42_14310.
- Very-long-chain acyl-CoA <=> Very-long-chain alpha-carboxyacyl-CoA. ATP + Very-long-chain acyl-CoA + HCO3- <=> ADP + Orthophosphate + Very-long-chain alpha-carboxyacyl-CoA (R13256, EC 6.4.1.-). Catalysed by acetyl-CoA/propionyl-CoA/long-chain acyl-CoA carboxylase, biotin carboxylase, biotin carboxyl carrier protein: AADG42_06040; propionyl-CoA/long-chain acyl-CoA carboxylase carboxyl transferase subunit: AADG42_06115; acyl-CoA carboxylase epsilon subunit: AADG42_06110.
- (2R)-3-Sulfolactate <=> 3-Sulfopyruvate. (2R)-3-Sulfolactate + NAD+ <=> 3-Sulfopyruvate + NADH + H+ (R07136, EC 1.1.1.37). Catalysed by malate dehydrogenase: AADG42_16015.
- O-Phospho-L-homoserine <=> L-Threonine. O-Phospho-L-homoserine + H2O <=> L-Threonine + Orthophosphate (R01466, EC 4.2.3.1). Catalysed by threonine synthase: thrC (AADG42_16495).
- 2-Hydroxy-5-carboxymethylmuconate semialdehyde <=> 5-Carboxymethyl-2-hydroxymuconate. 2-Hydroxy-5-carboxymethylmuconate semialdehyde + NAD+ + H2O <=> 5-Carboxymethyl-2-hydroxymuconate + NADH + H+ (R04418, EC 1.1.1.312). Catalysed by 2-hydroxy-4-carboxymuconate semialdehyde hemiacetal dehydrogenase: AADG42_05975.
- 2-Hydroxy-3-carboxy-6-oxo-7-methylocta-2,4-dienoate <=> 2-Hydroxy-6-oxo-7-methylocta-2,4-dienoate. 2-Hydroxy-3-carboxy-6-oxo-7-methylocta-2,4-dienoate <=> 2-Hydroxy-6-oxo-7-methylocta-2,4-dienoate + CO2 (R05377, EC 4.1.1.-). Catalysed by HCOMODA/2-hydroxy-3-carboxy-muconic semialdehyde decarboxylase: AADG42_05525.
- D-Galacturonate <=> D-Tagaturonate (R01983, EC 5.3.1.12). Catalysed by glucuronate isomerase: uxaC.
- Acetoacetate <=> (R)-3-Hydroxybutanoate. (R)-3-Hydroxybutanoate + NAD+ <=> Acetoacetate + NADH + H+ (R01361, EC 1.1.1.30). Catalysed by 3-hydroxybutyrate dehydrogenase: AADG42_15905.
- L-Serine <=> Pyruvate. L-Serine <=> Pyruvate + Ammonia (R00220, EC 4.3.1.17, 4.3.1.19). Catalysed by L-serine dehydratase: AADG42_13490; threonine dehydratase: ilvA.
- D-Glucose 1-phosphate <=> dTDP-glucose. dTTP + D-Glucose 1-phosphate <=> Diphosphate + dTDP-glucose (R02328, EC 2.7.7.24). Catalysed by glucose-1-phosphate thymidylyltransferase: AADG42_11140.
- UDP-2-acetamido-3-amino-2,3-dideoxy-alpha-D-glucuronate <=> UDP-2,3-diacetamido-2,3-dideoxy-alpha-D-glucuronate. Acetyl-CoA + UDP-2-acetamido-3-amino-2,3-dideoxy-alpha-D-glucuronate <=> CoA + UDP-2,3-diacetamido-2,3-dideoxy-alpha-D-glucuronate (R10100, EC 2.3.1.201). Catalysed by UDP-2-acetamido-3-amino-2,3-dideoxy-glucuronate N-acetyltransferase: AADG42_00385.
- Decaprenol phosphate + UDP-N-acetyl-D-glucosamine <=> GlcNAc-pyrophosphoryldecaprenol. UDP-N-acetyl-D-glucosamine + Decaprenol phosphate <=> UMP + GlcNAc-pyrophosphoryldecaprenol (R12075, EC 2.7.8.35). Catalysed by UDP-GlcNAc:undecaprenyl-phosphate/decaprenyl-phosphate GlcNAc-1-phosphate transferase: AADG42_08540.
- 1D-myo-Inositol 3-phosphate <=> myo-Inositol. 1D-myo-Inositol 3-phosphate + H2O <=> myo-Inositol + Orthophosphate (R01187, EC 3.1.3.25). Catalysed by myo-inositol-1(or 4)-monophosphatase: AADG42_03305.
- 1-Acyl-sn-glycerol 3-phosphate <=> Phosphatidate. Phosphatidate + CoA <=> 1-Acyl-sn-glycerol 3-phosphate + Acyl-CoA (R02241, EC 2.3.1.51). Catalysed by 1-acyl-sn-glycerol-3-phosphate acyltransferase: AADG42_09050, AADG42_09765, AADG42_13900, AADG42_13905, AADG42_18015.
- 1,2-Diacyl-sn-glycerol <=> Triacylglycerol. Triacylglycerol + CoA <=> 1,2-Diacyl-sn-glycerol + Acyl-CoA (R02251, EC 2.3.1.20). Catalysed by wax synthase / diacylglycerol O-acyltransferase: AADG42_08025.
- 2,5-Dioxopentanoate <=> 2-Oxoglutarate. 2,5-Dioxopentanoate + NADP+ + H2O <=> 2-Oxoglutarate + NADPH + H+ (R00264, EC 1.2.1.26). Catalysed by 2,5-dioxopentanoate dehydrogenase: AADG42_07985.
- delta-Carotene <=> alpha-Carotene (R06962, EC 5.5.1.19). Catalysed by lycopene beta-cyclase: AADG42_02690.
- Succinate semialdehyde <=> Succinate. Succinate semialdehyde + NAD+ + H2O <=> Succinate + NADH + H+ (R00713, EC 1.2.1.16). Catalysed by succinate-semialdehyde dehydrogenase / glutarate-semialdehyde dehydrogenase: AADG42_15775.
- Succinate semialdehyde <=> Succinate. Succinate semialdehyde + NADP+ + H2O <=> Succinate + NADPH + H+ (R00714, EC 1.2.1.16, 1.2.1.79). Catalysed by succinate-semialdehyde dehydrogenase / glutarate-semialdehyde dehydrogenase: AADG42_15775.
- Prephenate <=> L-Arogenate. Oxaloacetate + L-Arogenate <=> L-Aspartate + Prephenate (R01731, EC 2.6.1.57). Catalysed by aromatic-amino-acid transaminase: AADG42_04145.
- Benzaldehyde <=> Benzoate. Benzaldehyde + NAD+ + H2O <=> Benzoate + NADH + H+ (R01419, EC 1.2.1.28). Catalysed by benzaldehyde dehydrogenase (NAD): AADG42_01680.
- Phthalate <=> cis-4,5-Dihydroxycyclohexa-1(6),2-diene-1,2-dicarboxylate. Phthalate + Oxygen + NADH + H+ <=> cis-4,5-Dihydroxycyclohexa-1(6),2-diene-1,2-dicarboxylate + NAD+ (R03630, EC 1.14.12.7). Catalysed by phthalate 4,5-dioxygenase: AADG42_01585.
- Phosphatidate <=> CDP-diacylglycerol. CTP + Phosphatidate <=> Diphosphate + CDP-diacylglycerol (R01799, EC 2.7.7.41). Catalysed by phosphatidate cytidylyltransferase: AADG42_07690.
- Fe-coproporphyrin III <=> Heme. Fe-coproporphyrin III + 2 S-Adenosyl-L-methionine <=> Heme + 2 CO2 + 2 5'-Deoxyadenosine + 2 L-Methionine (R12002, EC 1.3.98.6). Catalysed by AdoMet-dependent heme synthase: AADG42_00635.
- L-Arogenate <=> L-Phenylalanine. L-Arogenate <=> L-Phenylalanine + H2O + CO2 (R00691, EC 4.2.1.51). Catalysed by prephenate dehydratase: pheA.
- N-Acetyl-D-mannosamine <=> N-Acetylneuraminate. N-Acetylneuraminate + Orthophosphate <=> N-Acetyl-D-mannosamine + Phosphoenolpyruvate + H2O (R01804, EC 2.5.1.56). Catalysed by N-acetylneuraminate synthase: AADG42_09025.
- gamma-L-Glutamyl-L-cysteine <=> Glutathione. ATP + gamma-L-Glutamyl-L-cysteine + Glycine <=> ADP + Orthophosphate + Glutathione (R00497, EC 6.3.2.3). Catalysed by glutathione synthase: AADG42_14545.
- Benzene <=> Phenol. Benzene + Oxygen + NADH + H+ <=> Phenol + NAD+ + H2O (R10042, EC 1.14.13.244). Catalysed by phenol/toluene 2-monooxygenase (NADH) P3/A3: AADG42_08645; phenol/toluene 2-monooxygenase (NADH) P1/A1: AADG42_08655; phenol/toluene 2-monooxygenase (NADH) P2/A2: AADG42_08650; phenol/toluene 2-monooxygenase (NADH) P4/A4: AADG42_08640.
- Phenol <=> Catechol. Phenol + Oxygen + NADH + H+ <=> Catechol + NAD+ + H2O (R10043, EC 1.14.13.244). Catalysed by phenol/toluene 2-monooxygenase (NADH) P3/A3: AADG42_08645; phenol/toluene 2-monooxygenase (NADH) P1/A1: AADG42_08655; phenol/toluene 2-monooxygenase (NADH) P2/A2: AADG42_08650; phenol/toluene 2-monooxygenase (NADH) P4/A4: AADG42_08640.
- Nitrate <=> Nitrite. Nitrate + Hydroquinone <=> Nitrite + Quinone + H2O (R09497, EC 1.7.5.1). Catalysed by nitrate reductase / nitrite oxidoreductase, alpha subunit: AADG42_03485; nitrate reductase / nitrite oxidoreductase, beta subunit: narH; nitrate reductase gamma subunit: narI.
- Hexadecanoic acid <=> Palmitoyl-CoA. ATP + Hexadecanoic acid + CoA <=> AMP + Palmitoyl-CoA + Diphosphate (R01280, EC 6.2.1.3). Catalysed by long-chain-fatty-acid---CoA ligase: AADG42_05050, AADG42_06680.
- Ubiquinone + NADH + H+ => Ubiquinol + NAD+. Ubiquinone + NADH + H+ + 4 H+ <=> Ubiquinol + NAD+ + 4 H+ (R11945, EC 7.1.1.2). Catalysed by NADH-quinone oxidoreductase subunit B: AADG42_16790; NADH-quinone oxidoreductase subunit E: nuoE (AADG42_16965); NADH-quinone oxidoreductase subunit F: nuoF (AADG42_16960); NADH-quinone oxidoreductase subunit G: AADG42_16955; NADH-quinone oxidoreductase subunit H: nuoH (AADG42_16950); NADH-quinone oxidoreductase subunit I: AADG42_16780, nuoI (AADG42_16945); NADH-quinone oxidoreductase subunit J: AADG42_16940; NADH-quinone oxidoreductase subunit K: nuoK (AADG42_16935); NADH-quinone oxidoreductase subunit L: nuoL (AADG42_16930); NADH-quinone oxidoreductase subunit M: AADG42_16925; NADH-quinone oxidoreductase subunit N: nuoN (AADG42_16920).
- D-Ribose 5-phosphate <=> 5-Phospho-alpha-D-ribose 1-diphosphate. ATP + D-Ribose 5-phosphate <=> AMP + 5-Phospho-alpha-D-ribose 1-diphosphate (R01049, EC 2.7.6.1). Catalysed by ribose-phosphate pyrophosphokinase: AADG42_05335, AADG42_15555.
- Anthranilate <=> Catechol. Anthranilate + Oxygen + NADH + H+ <=> Catechol + Ammonia + CO2 + NAD+ (R00823, EC 1.14.12.1). Catalysed by anthranilate 1,2-dioxygenase large subunit: andAc (AADG42_02140); anthranilate 1,2-dioxygenase small subunit: andAd (AADG42_02135); anthranilate 1,2-dioxygenase ferredoxin component: AADG42_02130.
- Anthranilate <=> Catechol. Anthranilate + Oxygen + NADPH + H+ <=> Catechol + Ammonia + CO2 + NADP+ (R00825, EC 1.14.12.1). Catalysed by anthranilate 1,2-dioxygenase large subunit: andAc; anthranilate 1,2-dioxygenase small subunit: andAd; anthranilate 1,2-dioxygenase ferredoxin component: AADG42_02130.
- D-Ribose 5-phosphate + D-Glyceraldehyde 3-phosphate + L-Glutamine <=> Pyridoxal phosphate. D-Ribose 5-phosphate + D-Glyceraldehyde 3-phosphate + L-Glutamine <=> Pyridoxal phosphate + L-Glutamate + 3 H2O + Orthophosphate (R10089, EC 4.3.3.6). Catalysed by pyridoxal 5'-phosphate synthase pdxS subunit: pdxS (AADG42_12485).
- 2-Oxoadipate <=> Glutaryl-CoA. 2-Oxoadipate + CoA + NAD+ <=> Glutaryl-CoA + CO2 + NADH + H+ (R01933, EC 1.2.1.-). Catalysed by dihydrolipoyl dehydrogenase: lpdA.
- 3-Dehydroshikimate <=> 3,4-Dihydroxybenzoate. 3-Dehydroshikimate <=> 3,4-Dihydroxybenzoate + H2O (R01627, EC 4.2.1.118). Catalysed by 3-dehydroshikimate dehydratase: AADG42_01055.
- Malonyl-[acyl-carrier protein] + Hexadecanoyl-[acp] <=> 3-Oxostearoyl-[acp]. Hexadecanoyl-[acp] + Malonyl-[acyl-carrier protein] <=> 3-Oxostearoyl-[acp] + Acyl-carrier protein + CO2 (R07762, EC 2.3.1.179). Catalysed by 3-oxoacyl-[acyl-carrier-protein] synthase II: fabF.
- 3-Oxostearoyl-[acp] <=> (3R)-3-Hydroxyoctadecanoyl-[acyl-carrier protein]. 3-Oxostearoyl-[acp] + NADPH + H+ <=> (3R)-3-Hydroxyoctadecanoyl-[acyl-carrier protein] + NADP+ (R07763, EC 1.1.1.100). Catalysed by 3-oxoacyl-[acyl-carrier protein] reductase: fabG, AADG42_10490, AADG42_13460.
- Retinol <=> Retinal. Retinol + NAD+ <=> Retinal + NADH + H+ (R02124, EC 1.1.1.1). Catalysed by alcohol dehydrogenase: AADG42_10740; alcohol dehydrogenase, propanol-preferring: AADG42_06000.
- CoA <=> Acyl-carrier protein. CoA + Apo-[acyl-carrier protein] <=> Adenosine 3',5'-bisphosphate + Acyl-carrier protein (R01625, EC 2.7.8.7, 2.7.8.-). Catalysed by holo-[acyl-carrier protein] synthase: AADG42_16355; 4'-phosphopantetheinyl transferase: AADG42_15585.
- Acetyl-CoA <=> Malonyl-CoA. Malonyl-CoA + Pyruvate <=> Acetyl-CoA + Oxaloacetate (R00353, EC 2.1.3.1). Catalysed by methylmalonyl-CoA carboxyltransferase 5S subunit: AADG42_05270; methylmalonyl-CoA carboxyltransferase 12S subunit: AADG42_05275, AADG42_05280; methylmalonyl-CoA carboxyltransferase 1.3S subunit: AADG42_05285.
- Acetoacetyl-CoA <=> Acetoacetate. ATP + Acetoacetate + CoA <=> AMP + Diphosphate + Acetoacetyl-CoA (R01357, EC 6.2.1.16). Catalysed by acetoacetyl-CoA synthetase: AADG42_04345.
- Acetoacetyl-CoA <=> (S)-3-Hydroxybutanoyl-CoA. (S)-3-Hydroxybutanoyl-CoA + NADP+ <=> Acetoacetyl-CoA + NADPH + H+ (R01976, EC 1.1.1.157). Catalysed by 3-hydroxybutyryl-CoA dehydrogenase: AADG42_08620.
- (R)-3-Hydroxybutanoyl-CoA <=> Poly-beta-hydroxybutyrate. n (R)-3-Hydroxybutanoyl-CoA <=> Poly-beta-hydroxybutyrate + n CoA (R04254, EC 2.3.1.304). Catalysed by poly[(R)-3-hydroxyalkanoate] polymerase subunit PhaC: phaC (AADG42_00470), AADG42_03570, AADG42_10235.
- Propanoyl-CoA <=> Propanoyl phosphate. Propanoyl-CoA + Orthophosphate <=> Propanoyl phosphate + CoA (R00921, EC 2.3.1.8). Catalysed by phosphate acetyltransferase: pta.
- Propanoyl-CoA <=> 2-Methylacetoacetyl-CoA. Propanoyl-CoA + Acetyl-CoA <=> CoA + 2-Methylacetoacetyl-CoA (R00927, EC 2.3.1.16). Catalysed by acetyl-CoA acyltransferase: AADG42_00625.
- Propanoyl-CoA <=> (S)-Methylmalonyl-CoA. (S)-Methylmalonyl-CoA + Pyruvate <=> Propanoyl-CoA + Oxaloacetate (R00930, EC 2.1.3.1). Catalysed by methylmalonyl-CoA carboxyltransferase 5S subunit: AADG42_05270.
- Propanoyl-CoA <=> Enzyme N6-(S-propyldihydrolipoyl)lysine. Propanoyl-CoA + Enzyme N6-(dihydrolipoyl)lysine <=> CoA + Enzyme N6-(S-propyldihydrolipoyl)lysine (R10998, EC 2.3.1.168). Catalysed by 2-oxoisovalerate dehydrogenase E2 component (dihydrolipoyl transacylase): AADG42_00110, AADG42_12920.
- 2-Chloro-3-oxoadipate <=> 2,5-Dichloro-4-oxohex-2-enedioate. 2,5-Dichloro-4-oxohex-2-enedioate + 2 NADH + 2 H+ <=> 2-Chloro-3-oxoadipate + Hydrochloric acid + 2 NAD+ (R06848, EC 1.3.1.32). Catalysed by maleylacetate reductase: AADG42_18355.
- 2,5-Dichloro-4-oxohex-2-enedioate <=> 2,5-Dichloro-carboxymethylenebut-2-en-4-olide. 2,5-Dichloro-carboxymethylenebut-2-en-4-olide + H2O <=> 2,5-Dichloro-4-oxohex-2-enedioate (R06835, EC 3.1.1.45). Catalysed by carboxymethylenebutenolidase: AADG42_02620.
- L-Glutamate <=> L-Glutamine. L-Glutamine + H2O <=> L-Glutamate + Ammonia (R00256, EC 3.5.1.2, 6.3.5.5). Catalysed by glutaminase: glsA (AADG42_10665); carbamoyl-phosphate synthase large subunit: carB; carbamoyl-phosphate synthase small subunit: carA; phosphoribosylformylglycinamidine synthase subunit PurQ / glutaminase: AADG42_01510.
- L-Glutamate <=> D-Glutamate (R00260, EC 5.1.1.3). Catalysed by glutamate racemase: murI (AADG42_06370).
- 2-Oxoglutarate <=> L-Glutamate. 2 L-Glutamate + NADP+ <=> L-Glutamine + 2-Oxoglutarate + NADPH + H+ (R00114, EC 1.4.1.13). Catalysed by glutamate synthase (NADPH) large chain: gltB; glutamate synthase (NADPH) small chain: AADG42_08910.
- L-Glutamate <=> (S)-1-Pyrroline-5-carboxylate. (S)-1-Pyrroline-5-carboxylate + NAD+ + 2 H2O <=> L-Glutamate + NADH + H+ (R00707, EC 1.2.1.88). Catalysed by RHH-type transcriptional regulator, proline utilization regulon repressor / proline dehydrogenase / delta 1-pyrroline-5-carboxylate dehydrogenase: AADG42_00690.
- 2-Oxoglutarate <=> L-Glutamate. L-Glutamate + NAD+ + H2O <=> 2-Oxoglutarate + Ammonia + NADH + H+ (R00243, EC 1.4.1.2). Catalysed by glutamate dehydrogenase: AADG42_06935.
- L-erythro-4-Hydroxyglutamate <=> L-1-Pyrroline-3-hydroxy-5-carboxylate. L-1-Pyrroline-3-hydroxy-5-carboxylate + NAD+ + 2 H2O <=> L-erythro-4-Hydroxyglutamate + NADH + H+ (R04444, EC 1.2.1.88). Catalysed by RHH-type transcriptional regulator, proline utilization regulon repressor / proline dehydrogenase / delta 1-pyrroline-5-carboxylate dehydrogenase: AADG42_00690.
- L-erythro-4-Hydroxyglutamate <=> L-1-Pyrroline-3-hydroxy-5-carboxylate. L-1-Pyrroline-3-hydroxy-5-carboxylate + NADP+ + 2 H2O <=> L-erythro-4-Hydroxyglutamate + NADPH + H+ (R04445, EC 1.2.1.88). Catalysed by RHH-type transcriptional regulator, proline utilization regulon repressor / proline dehydrogenase / delta 1-pyrroline-5-carboxylate dehydrogenase: AADG42_00690.
- L-erythro-4-Hydroxyglutamate <=> L-4-Hydroxyglutamate semialdehyde. L-erythro-4-Hydroxyglutamate + NADH + H+ <=> L-4-Hydroxyglutamate semialdehyde + NAD+ + H2O (R05051, EC 1.2.1.88). Catalysed by RHH-type transcriptional regulator, proline utilization regulon repressor / proline dehydrogenase / delta 1-pyrroline-5-carboxylate dehydrogenase: AADG42_00690.
- Glyoxylate <=> Glycolate. Glycolate + Acceptor <=> Glyoxylate + Reduced acceptor (R00476, EC 1.1.99.14). Catalysed by glycolate dehydrogenase FAD-linked subunit: AADG42_04585, AADG42_17340.
- Pyridoxine <=> Pyridoxine phosphate. ATP + Pyridoxine <=> ADP + Pyridoxine phosphate (R01909, EC 2.7.1.35). Catalysed by pyridoxine kinase: pdxY (AADG42_10375).
- Hydroxypyruvate <=> 2-Hydroxy-3-oxopropanoate (R01394, EC 5.3.1.22). Catalysed by hydroxypyruvate isomerase: AADG42_00500.
- Glycine <=> L-Threonine. L-Threonine <=> Glycine + Acetaldehyde (R00751, EC 4.1.2.48). Catalysed by threonine aldolase: AADG42_13880.
- Acetate <=> Acetyl adenylate. ATP + Acetate <=> Diphosphate + Acetyl adenylate (R00316, EC 6.2.1.1). Catalysed by acetyl-CoA synthetase: acs.
- Acetyl adenylate <=> Acetyl-CoA. Acetyl adenylate + CoA <=> AMP + Acetyl-CoA (R00236, EC 6.2.1.1). Catalysed by acetyl-CoA synthetase: acs.
- Acetaldehyde <=> Acetate. Acetaldehyde + NADP+ + H2O <=> Acetate + NADPH + H+ (R00711, EC 1.2.1.-). Catalysed by aldehyde dehydrogenase: AADG42_17870.
- Methylphosphonate <=> alpha-D-Ribose 1-methylphosphonate 5-triphosphate. ATP + Methylphosphonate <=> alpha-D-Ribose 1-methylphosphonate 5-triphosphate + Adenine (R10185, EC 2.7.8.37). Catalysed by alpha-D-ribose 1-methylphosphonate 5-triphosphate synthase subunit PhnL: AADG42_02995; alpha-D-ribose 1-methylphosphonate 5-triphosphate synthase subunit PhnI: AADG42_03005; alpha-D-ribose 1-methylphosphonate 5-triphosphate synthase subunit PhnH: phnH (AADG42_03010); alpha-D-ribose 1-methylphosphonate 5-triphosphate synthase subunit PhnG: AADG42_03015.
- alpha-D-Ribose 1-methylphosphonate 5-triphosphate <=> alpha-D-Ribose 1-methylphosphonate 5-phosphate. alpha-D-Ribose 1-methylphosphonate 5-triphosphate + H2O <=> alpha-D-Ribose 1-methylphosphonate 5-phosphate + Diphosphate (R10186, EC 3.6.1.63). Catalysed by alpha-D-ribose 1-methylphosphonate 5-triphosphate diphosphatase: AADG42_02990.
- (S)-Lactate <=> Lactoyl-CoA. Lactoyl-CoA + Propanoate <=> (S)-Lactate + Propanoyl-CoA (R01449, EC 2.8.3.1). Catalysed by propionate CoA-transferase: AADG42_00485.
- Pyruvate <=> Acetyl-CoA. Acetyl-CoA + Formate <=> CoA + Pyruvate (R00212, EC 2.3.1.54). Catalysed by formate C-acetyltransferase: pflB (AADG42_02645).
- Pyruvate <=> L-Cysteine. L-Cysteine + H2O <=> Hydrogen sulfide + Pyruvate + Ammonia (R00782, EC 4.4.1.13). Catalysed by cysteine-S-conjugate beta-lyase: AADG42_11020.
- L-Cystine <=> Thiocysteine. L-Cystine + H2O <=> Pyruvate + Ammonia + Thiocysteine (R02408, EC 4.4.1.13). Catalysed by cysteine-S-conjugate beta-lyase: AADG42_11020.
- D-Alanine <=> D-Alanyl-D-alanine. ATP + 2 D-Alanine <=> ADP + Orthophosphate + D-Alanyl-D-alanine (R01150, EC 6.3.2.4). Catalysed by D-alanine-D-alanine ligase: AADG42_11885.
- Pyruvate <=> Mercaptopyruvate. Mercaptopyruvate + Thioredoxin <=> Hydrogen sulfide + Pyruvate + Thioredoxin disulfide (R03105, EC 2.8.1.2). Catalysed by thiosulfate/3-mercaptopyruvate sulfurtransferase: AADG42_11470.
- L-Cysteine + [Enzyme]-cysteine <=> [Enzyme]-S-sulfanylcysteine. [Enzyme]-cysteine + L-Cysteine <=> [Enzyme]-S-sulfanylcysteine + L-Alanine (R07460, EC 2.8.1.7). Catalysed by cysteine desulfurase: AADG42_08805, AADG42_10220.
- Phosphoenolpyruvate <=> Pyruvate. Nucleoside triphosphate + Pyruvate <=> NDP + Phosphoenolpyruvate (R02320, EC 2.7.1.40). Catalysed by pyruvate kinase: pyk.
- Phosphoenolpyruvate <=> Enolpyruvoyl-2-diphospho-5'-guanosine. Phosphoenolpyruvate + GTP <=> Enolpyruvoyl-2-diphospho-5'-guanosine + Diphosphate (R12646, EC 2.7.7.105). Catalysed by 2-phospho-L-lactate/phosphoenolpyruvate guanylyltransferase: cofC.
- Enolpyruvoyl-2-diphospho-5'-guanosine <=> Dehydro coenzyme F420-0. Enolpyruvoyl-2-diphospho-5'-guanosine + 7,8-Didemethyl-8-hydroxy-5-deazariboflavin <=> GMP + Dehydro coenzyme F420-0 (R12648, EC 2.7.8.28). Catalysed by LPPG:FO 2-phospho-L-lactate transferase: cofD.
- Dehydro coenzyme F420-0 <=> Coenzyme F420-0. Coenzyme F420-0 + FMN <=> Dehydro coenzyme F420-0 + Reduced FMN (R12720, EC 1.3.8.17). Catalysed by dehydro coenzyme F420 reductase / coenzyme F420-0:L-glutamate ligase / coenzyme F420-1:gamma-L-glutamate ligase: cofE.
- Oxaloacetate <=> L-Aspartate. L-Aspartate + H2O + Oxygen <=> Oxaloacetate + Ammonia + Hydrogen peroxide (R00357, EC 1.4.3.16). Catalysed by L-aspartate oxidase: nadB.
- Oxaloacetate <=> Pyruvate. Oxaloacetate + 2 Sodium cation <=> Pyruvate + CO2 + 2 Sodium cation (R12212, EC 7.2.4.2). Catalysed by carboxybiotin decarboxylase: AADG42_10630.
- 2-Oxoglutarate <=> Succinyl-CoA. 2-Oxoglutarate + CoA + NAD+ <=> Succinyl-CoA + CO2 + NADH + H+ (R08549, EC 1.2.1.105). Catalysed by dihydrolipoyl dehydrogenase: lpdA; multifunctional 2-oxoglutarate metabolism enzyme: AADG42_08485.
- D-Glutamate <=> D-Glutamine. D-Glutamine + H2O <=> D-Glutamate + Ammonia (R01579, EC 3.5.1.2). Catalysed by glutaminase: glsA; phosphoribosylformylglycinamidine synthase subunit PurQ / glutaminase: AADG42_01510.
- Succinate semialdehyde <=> 2,4-Dihydroxyhept-2-enedioate. Succinate semialdehyde + Pyruvate <=> 2,4-Dihydroxyhept-2-enedioate (R01647, EC 4.1.2.52). Catalysed by 4-hydroxy-2-oxoheptanedioate aldolase: AADG42_01845.
- 2-Hydroxy-2,4-pentadienoate <=> 2-Hydroxy-6-oxonona-2,4-diene-1,9-dioate. 2-Hydroxy-2,4-pentadienoate + Succinate <=> 2-Hydroxy-6-oxonona-2,4-diene-1,9-dioate + H2O (R02603, EC 3.7.1.14). Catalysed by 2-hydroxy-6-oxonona-2,4-dienedioate hydrolase: AADG42_00145, AADG42_00955, AADG42_01760, AADG42_17800.
- 2-Hydroxy-2,4-pentadienoate <=> 2-Hydroxy-6-oxoocta-2,4,7-trienoate. 2-Hydroxy-6-oxoocta-2,4,7-trienoate + H2O <=> 2-Hydroxy-2,4-pentadienoate + Acrylic acid (R05362, EC 3.7.1.9). Catalysed by 2-hydroxymuconate-semialdehyde hydrolase: AADG42_19105.
- 2-Hydroxy-2,4-pentadienoate <=> 2-Hydroxy-6-oxo-octa-2,4-dienoate. 2-Hydroxy-6-oxo-octa-2,4-dienoate + H2O <=> 2-Hydroxy-2,4-pentadienoate + Propanoate (R05366, EC 3.7.1.-). Catalysed by 2-hydroxy-6-oxo-octa-2,4-dienoate hydrolase: AADG42_06455.
- 2-Methylpropanoyl-CoA <=> 2-Methylprop-2-enoyl-CoA. 2-Methylpropanoyl-CoA + Acceptor <=> 2-Methylprop-2-enoyl-CoA + Reduced acceptor (R02661, EC 1.3.8.5, 1.3.8.7). Catalysed by acyl-CoA dehydrogenase: AADG42_01655; short-chain 2-methylacyl-CoA dehydrogenase: AADG42_19060.
- (S)-3-Hydroxyisobutyrate <=> (S)-Methylmalonate semialdehyde. (S)-3-Hydroxyisobutyrate + NAD+ <=> (S)-Methylmalonate semialdehyde + NADH + H+ (R05066, EC 1.1.1.31). Catalysed by 3-hydroxyisobutyrate dehydrogenase: AADG42_02625.
- 2-Methylpropanoyl-CoA <=> [Dihydrolipoyllysine-residue (2-methylpropanoyl)transferase] S-(2-methylpropanoyl)dihydrolipoyllysine. 2-Methylpropanoyl-CoA + Enzyme N6-(dihydrolipoyl)lysine <=> CoA + [Dihydrolipoyllysine-residue (2-methylpropanoyl)transferase] S-(2-methylpropanoyl)dihydrolipoyllysine (R02662, EC 2.3.1.168). Catalysed by 2-oxoisovalerate dehydrogenase E2 component (dihydrolipoyl transacylase): AADG42_00110, AADG42_12920.
- Phenylpyruvate <=> 2-Hydroxyphenylacetate. Phenylpyruvate + Oxygen <=> 2-Hydroxyphenylacetate + CO2 (R01372, EC 1.13.11.27). Catalysed by 4-hydroxyphenylpyruvate dioxygenase: hppD.
- 2-Phenylacetamide <=> Phenylacetic acid. 2-Phenylacetamide + H2O <=> Phenylacetic acid + Ammonia (R02540, EC 3.5.1.4). Catalysed by amidase: AADG42_00280, AADG42_16895.
- Maleylpyruvate <=> 3-Fumarylpyruvate (R03868, EC 5.2.1.4). Catalysed by maleylpyruvate isomerase: AADG42_10930, AADG42_18160.
- 3-Fumarylpyruvate <=> Fumarate + Pyruvate. 3-Fumarylpyruvate + H2O <=> Fumarate + Pyruvate (R01085, EC 3.7.1.5). Catalysed by acylpyruvate hydrolase: AADG42_01615, AADG42_16910.
- L-Phenylalanine <=> L-Tyrosine. Tetrahydrobiopterin + L-Phenylalanine + Oxygen <=> Dihydrobiopterin + L-Tyrosine + H2O (R01795, EC 1.14.16.1). Catalysed by phenylalanine-4-hydroxylase: AADG42_17885.
- Mandelonitrile <=> Prunasin. Prunasin + H2O <=> Mandelonitrile + D-Glucose (R02558, EC 3.2.1.21). Catalysed by beta-glucosidase: AADG42_15440, AADG42_15750.
- Prunasin <=> Amygdalin. Prunasin + D-Glucose <=> Amygdalin + H2O (R02985, EC 3.2.1.21). Catalysed by beta-glucosidase: AADG42_15440, AADG42_15750.
- Quercetin <=> Isoquercitrin. Isoquercitrin + H2O <=> Quercetin + beta-D-Glucose (R13065, EC 3.2.1.21). Catalysed by beta-glucosidase: AADG42_15440, AADG42_15750.
- Itaconate <=> Itaconyl-CoA. ATP + Itaconate + CoA <=> ADP + Orthophosphate + Itaconyl-CoA (R02404, EC 6.2.1.5). Catalysed by succinyl-CoA synthetase alpha subunit: sucD; succinyl-CoA synthetase beta subunit: sucC.
- 2-Aminomuconate <=> gamma-Oxalocrotonate. 2-Aminomuconate + H2O <=> gamma-Oxalocrotonate + Ammonia (R03887, EC 3.5.99.5). Catalysed by 2-aminomuconate deaminase: AADG42_09620.
- D-Fructose 6-phosphate <=> D-Fructose 1,6-bisphosphate. Diphosphate + D-Fructose 6-phosphate <=> Orthophosphate + D-Fructose 1,6-bisphosphate (R00764, EC 2.7.1.90). Catalysed by diphosphate-dependent phosphofructokinase: AADG42_11035.
- GTP <=> Guanosine 3'-diphosphate 5'-triphosphate. ATP + GTP <=> AMP + Guanosine 3'-diphosphate 5'-triphosphate (R00429, EC 2.7.6.5). Catalysed by GTP diphosphokinase / guanosine-3',5'-bis(diphosphate) 3'-diphosphatase: AADG42_09105; GTP pyrophosphokinase: AADG42_07790.
- Guanosine 3'-diphosphate 5'-triphosphate <=> Guanosine 3',5'-bis(diphosphate). Guanosine 3'-diphosphate 5'-triphosphate + H2O <=> Guanosine 3',5'-bis(diphosphate) + Orthophosphate (R03409, EC 3.6.1.11, 3.6.1.40). Catalysed by exopolyphosphatase / guanosine-5'-triphosphate,3'-diphosphate pyrophosphatase: AADG42_04975, AADG42_15350.
- Guanosine 3',5'-bis(diphosphate) <=> GDP. Guanosine 3',5'-bis(diphosphate) + H2O <=> GDP + Diphosphate (R00336, EC 3.1.7.2). Catalysed by GTP diphosphokinase / guanosine-3',5'-bis(diphosphate) 3'-diphosphatase: AADG42_09105.
- GDP <=> GTP. GTP + Pyruvate <=> GDP + Phosphoenolpyruvate (R00430, EC 2.7.1.40). Catalysed by pyruvate kinase: pyk.
- Guanine <=> GMP. GMP + Diphosphate <=> Guanine + 5-Phospho-alpha-D-ribose 1-diphosphate (R01229, EC 2.4.2.8). Catalysed by hypoxanthine phosphoribosyltransferase: hpt (AADG42_04720).
- Xanthine <=> Xanthosine 5'-phosphate. Xanthosine 5'-phosphate + Diphosphate <=> Xanthine + 5-Phospho-alpha-D-ribose 1-diphosphate (R02142, EC 2.4.2.8). Catalysed by hypoxanthine phosphoribosyltransferase: hpt.
- Xanthosine 5'-phosphate <=> Xanthosine. Xanthosine 5'-phosphate + H2O <=> Xanthosine + Orthophosphate (R02719, EC 3.1.3.5). Catalysed by 5'-nucleotidase: AADG42_00115.

Name of this pathway: Metabolic pathways - Ammonicoccus fulvus
KEGG pathway afuv01100
